One subsystem of Achromobacter xylosoxidans PCF1_G1417 (cristalzucsd/Achromobacter_xylosoxidans), a genome-scale metabolic model of Achromobacter xylosoxidans: 92 reactions and 38 genes.
The model file names no subsystems; reactions are grouped by the subsystem or pathway that their identifiers have in BiGG, VMH, KEGG or MetaCyc, so a group may be only a fragment of its pathway.

reaction | equation | compartment | EC | gene rule | PMID
Meso-2,6-Diaminoheptanedioate transport via diffusion (extracellular to periplasm) | Meso-2,6-Diaminoheptanedioate [extracellular] ⇌ Meso-2,6-Diaminoheptanedioate [periplasm] | several | - | fig|222.451.peg.1275 | -
Acetate transport via diffusion (extracellular to periplasm) | Acetate [extracellular] ⇌ Acetate [periplasm] | several | - | fig|222.451.peg.366 | -
L-glutamate transport via diffusion (extracellular to periplasm) | L-Glutamate [extracellular] ⇌ L-Glutamate [periplasm] | several | - | - | -
Glycine transport via diffusion (extracellular to periplasm) | Glycine [extracellular] ⇌ Glycine [periplasm] | several | - | - | -
Glycerol transport via diffusion (extracellular to periplasm) | Glycerol [extracellular] ⇌ Glycerol [periplasm] | several | - | - | -
Proton transport via diffusion (extracellular to periplasm) | H+ [extracellular] ⇌ H+ [periplasm] | several | - | - | -
H2O transport via diffusion (extracellular to periplasm) | H2O [extracellular] ⇌ H2O [periplasm] | several | - | - | -
D-galactonate transport via diffusion (extracellular to periplasm) | D-Galactonate [extracellular] ⇌ D-Galactonate [periplasm] | several | - | fig|222.451.peg.5689 or fig|222.451.peg.2435 or fig|222.451.peg.3919 or fig|222.451.peg.3566 | -
D-glucosamine transport via diffusion (extracellular to periplasm) | D-Glucosamine [extracellular] ⇌ D-Glucosamine [periplasm] | several | - | - | -
Gamma-butyrobetaine transport via diffusion (extracellular to periplasm) | Gamma-butyrobetaine [extracellular] ⇌ Gamma-butyrobetaine [periplasm] | several | - | fig|222.451.peg.420 | -
L-lactate transport via diffusion (extracellular to periplasm) | L-Lactate [extracellular] ⇌ L-Lactate [periplasm] | several | - | - | -
L-histidine transport via diffusion (extracellular to periplasm) | L-Histidine [extracellular] ⇌ L-Histidine [periplasm] | several | - | fig|222.451.peg.936 | -
Hexanoate transport via diffusion (extracellular to periplasm) | Hexanoate (n-C6:0) [extracellular] ⇌ Hexanoate (n-C6:0) [periplasm] | several | - | - | -
Hypoxanthine transport via diffusion (extracellular to periplasm) | Hypoxanthine [extracellular] ⇌ Hypoxanthine [periplasm] | several | - | - | -
L-isoleucine transport via diffusion (extracellular to periplasm) | L-Isoleucine [extracellular] ⇌ L-Isoleucine [periplasm] | several | - | - | -
Inositol transport via diffusion (extracellular to periplasm) | Myo-Inositol [extracellular] ⇌ Myo-Inositol [periplasm] | several | - | fig|222.451.peg.940 | -
Potassium transport via diffusion (extracellular to periplasm) | Potassium [extracellular] ⇌ Potassium [periplasm] | several | - | - | -
D-gluconate transport via diffusion (extracellular to periplasm) | D-Gluconate [extracellular] ⇌ D-Gluconate [periplasm] | several | - | - | -
L-glutamine transport via diffusion (extracellular to periplasm) | L-Glutamine [extracellular] ⇌ L-Glutamine [periplasm] | several | - | - | -
Oxygen transport via diffusion (extracellular to periplasm) | O2 [extracellular] ⇌ O2 [periplasm] | several | - | - | -
L-aspartate transport via diffusion (extracellular to periplasm) | L-Aspartate [extracellular] ⇌ L-Aspartate [periplasm] | several | - | - | -
L-phenylalanine transport via diffusion (extracellular to periplasm) | L-Phenylalanine [extracellular] ⇌ L-Phenylalanine [periplasm] | several | - | - | -
Phosphate transport via diffusion (extracellular to periplasm) | Phosphate [extracellular] ⇌ Phosphate [periplasm] | several | - | - | -
L-lysine transport via diffusion (extracellular to periplasm) | L-Lysine [extracellular] ⇌ L-Lysine [periplasm] | several | - | - | -
D-fructose transport via diffusion (extracellular to periplasm) | D-Fructose [extracellular] ⇌ D-Fructose [periplasm] | several | - | - | -
Fumarate transport via diffusion (extracellular to periplasm) | Fumarate [extracellular] ⇌ Fumarate [periplasm] | several | - | - | -
Iron (II) transport via diffusion (extracellular to periplasm) | Fe2+ [extracellular] ⇌ Fe2+ [periplasm] | several | - | fig|222.451.peg.4191 or fig|222.451.peg.237 | -
Nitrite transport via diffusion (extracellular to periplasm) | Nitrite [extracellular] ⇌ Nitrite [periplasm] | several | - | fig|222.451.peg.4871 or fig|222.451.peg.4870 | -
Pantothenate transport via diffusion (extracellular to periplasm) | (R)-Pantothenate [extracellular] ⇌ (R)-Pantothenate [periplasm] | several | - | - | -
Urea transport via diffusion (extracellular to periplasm) | Urea [extracellular] ⇌ Urea [periplasm] | several | - | - | -
L-valine transport via diffusion (extracellular to periplasm) | L-Valine [extracellular] ⇌ L-Valine [periplasm] | several | - | - | -
Phosphonate transport via diffusion (extracellular to periplasm) | Phosphonate [extracellular] ⇌ Phosphonate [periplasm] | several | - | fig|222.451.peg.3871 | -
L-serine transport via diffusion (extracellular to periplasm) | L-Serine [extracellular] ⇌ L-Serine [periplasm] | several | - | - | -
Nitric oxide transport via diffusion (extracellular to periplasm) | Nitric oxide [extracellular] ⇌ Nitric oxide [periplasm] | several | - | - | -
Nitrious oxide transport via diffusion (extracellular to periplasm) | Nitrous oxide [extracellular] ⇌ Nitrous oxide [periplasm] | several | - | - | -
Phenethylamine transport via diffusion (extracellular to periplasm) | Phenethylamine [extracellular] ⇌ Phenethylamine [periplasm] | several | - | - | -
Sulfite transport via diffusion (extracellular to periplasm) | Sulfite [extracellular] ⇌ Sulfite [periplasm] | several | - | fig|222.451.peg.3011 | -
Sulfate transport via diffusion (extracellular to periplasm) | Sulfate [extracellular] ⇌ Sulfate [periplasm] | several | - | - | -
Succinate transport via diffusion (extracellular to periplasm) | Succinate [extracellular] ⇌ Succinate [periplasm] | several | - | - | -
Citrate transport via diffusion (extracellular to periplasm) | Citrate [extracellular] ⇌ Citrate [periplasm] | several | - | fig|222.451.peg.513 | -
D-methionine transport via diffusion (extracellular to periplasm) | D-Methionine [extracellular] ⇌ D-Methionine [periplasm] | several | - | fig|222.451.peg.1376 or fig|222.451.peg.1115 | -
L-methionine transport via diffusion (extracellular to periplasm) | L-Methionine [extracellular] ⇌ L-Methionine [periplasm] | several | - | - | -
Molybdate transport via diffusion (extracellular to periplasm) | Molybdate [extracellular] ⇌ Molybdate [periplasm] | several | - | fig|222.451.peg.2843 | -
Nickel transport via diffusion (extracellular to periplasm) | Nickel [extracellular] ⇌ Nickel [periplasm] | several | - | - | -
Nicotinic acid transport via diffusion (extracellular to periplasm) | Nicotinate [extracellular] ⇌ Nicotinate [periplasm] | several | - | - | -
Ammonia transport via diffusion (extracellular to periplasm) | Ammonium [extracellular] ⇌ Ammonium [periplasm] | several | - | - | -
Hydrogen peroxide transport via diffusion (external) | Hydrogen peroxide [extracellular] ⇌ Hydrogen peroxide [periplasm] | several | - | - | -
Adenine transport via diffusion (extracellular to periplasm) | Adenine [extracellular] ⇌ Adenine [periplasm] | several | - | fig|222.451.peg.2679 | -
L-alanine transport via diffusion (extracellular to periplasm) | L-Alanine [extracellular] ⇌ L-Alanine [periplasm] | several | - | - | -
L-arabinose transport via diffusion (extracellular to periplasm) | L-Arabinose [extracellular] ⇌ L-Arabinose [periplasm] | several | - | fig|222.451.peg.198 | -
L-ascorbate transport via diffusion (extracellular to periplasm) | L-Ascorbate [extracellular] ⇌ L-Ascorbate [periplasm] | several | - | - | -
Butyrate transport via diffusion (extracellular to periplasm) | Butyrate (n-C4:0) [extracellular] ⇌ Butyrate (n-C4:0) [periplasm] | several | - | - | -
Iron (III) transport via diffusion (extracellular to periplasm) | Iron (Fe3+) [extracellular] ⇌ Iron (Fe3+) [periplasm] | several | - | - | -
Magnesium (Mg+2) transport via diffusion (extracellular to periplasm) | Magnesium [extracellular] ⇌ Magnesium [periplasm] | several | - | fig|222.451.peg.3391 | -
Zinc (Zn+2) transport via diffusion (extracellular to periplasm) | Zinc [extracellular] ⇌ Zinc [periplasm] | several | - | - | -
Cadmium (Cd+2) transport via diffusion (extracellular to periplasm) | Cadmium [extracellular] ⇌ Cadmium [periplasm] | several | - | fig|222.451.peg.2395 | -
CO2 transport via diffusion (extracellular to periplasm) | CO2 [extracellular] ⇌ CO2 [periplasm] | several | - | - | -
Cobalt (Co+2) transport via diffusion (extracellular to periplasm) | Co2+ [extracellular] ⇌ Co2+ [periplasm] | several | - | - | -
Cytosine transport via diffusion (extracellular to periplasm) | Cytosine [extracellular] ⇌ Cytosine [periplasm] | several | - | - | -
Xanthosine transport via diffusion (extracellular to periplasm) | Xanthosine [extracellular] ⇌ Xanthosine [periplasm] | several | - | fig|222.451.peg.3094 | -
L-cysteine transport via diffusion (extracellular to periplasm) | L-Cysteine [extracellular] ⇌ L-Cysteine [periplasm] | several | - | - | -
H2s transport via diffusion (extracellular to periplasm) | Hydrogen sulfide [extracellular] ⇌ Hydrogen sulfide [periplasm] | several | - | - | -
CMP transport via diffusion (extracellular to periplasm) | CMP [extracellular] ⇌ CMP [periplasm] | several | - | fig|222.451.peg.2822 or fig|222.451.peg.4846 or fig|222.451.peg.2953 or fig|222.451.peg.5375 | -
Copper (Cu+2) transport via diffusion (extracellular to periplasm) | Copper [extracellular] ⇌ Copper [periplasm] | several | - | - | -
Chloride (Cl-1) transport via diffusion (extracellular to periplasm) | Chloride [extracellular] ⇌ Chloride [periplasm] | several | - | - | -
Manganese (Mn+2) transport via diffusion (extracellular to periplasm) | Manganese [extracellular] ⇌ Manganese [periplasm] | several | - | - | -
O-Acetyl-L-serine transport via diffusion (extracellular to periplasm) | O-Acetyl-L-serine [extracellular] ⇌ O-Acetyl-L-serine [periplasm] | several | - | fig|222.451.peg.248 or fig|222.451.peg.1083 | -
Malate transport via diffusion (extracellular to periplasm) | L-Malate [extracellular] ⇌ L-Malate [periplasm] | several | - | - | -
Thiamine transport via diffusion (extracellular to periplasm) | Thiamin [extracellular] ⇌ Thiamin [periplasm] | several | - | - | -
L-proline transport via diffusion (extracellular to periplasm) | L-Proline [extracellular] ⇌ L-Proline [periplasm] | several | - | - | -
L-asparagine transport via diffusion (extracellular to periplasm) | L-Asparagine [extracellular] ⇌ L-Asparagine [periplasm] | several | - | - | -
Calcium (Ca+2) transport via diffusion (extracellular to periplasm) | Calcium [extracellular] ⇌ Calcium [periplasm] | several | 3.6.3.8 | - | -
D-Malate transport via diffusion (extracellular to periplasm) | D-Malate [extracellular] ⇌ D-Malate [periplasm] | several | - | - | -
Methanol transport via diffusion (extracellular to periplasm) | Methanol [extracellular] ⇌ Methanol [periplasm] | several | - | - | -
Biotin transport via diffusion (extracellular to periplasm) | Biotin [extracellular] ⇌ Biotin [periplasm] | several | - | fig|222.451.peg.2203 | -
Pyridoxal transport via diffusion (extracellular) | Pyridoxal [extracellular] ⇌ Pyridoxal [periplasm] | several | - | - | -
Quinate transport via diffusion (extracellular to periplasm) | Quinate [extracellular] ⇌ Quinate [periplasm] | several | - | fig|222.451.peg.1529 | -
Nitrate transport via diffusion (extracellular to periplasm) | Nitrate [extracellular] ⇌ Nitrate [periplasm] | several | - | - | -
Allantoin transport via diffusion (extracellular to periplasm) | Allantoin [extracellular] ⇌ Allantoin [periplasm] | several | - | - | -
Ornithine transport via diffusion (extracellular to periplasm) | Ornithine [extracellular] ⇌ Ornithine [periplasm] | several | - | - | -
(S)-Propane-1,2-diol transport via diffusion (extracellular to periplasm) | (S)-Propane-1,2-diol [extracellular] ⇌ (S)-Propane-1,2-diol [periplasm] | several | - | - | -
Alpha-ketoglutarate transport via diffusion (extracellular to periplasm) | 2-Oxoglutarate [extracellular] ⇌ 2-Oxoglutarate [periplasm] | several | - | - | -
Propionate transport via diffusion | Propionate (n-C3:0) [extracellular] ⇌ Propionate (n-C3:0) [periplasm] | several | - | - | -
L-threonine transport via diffusion (extracellular to periplasm) | L-Threonine [extracellular] ⇌ L-Threonine [periplasm] | several | - | - | -
Acetoacetate transport via diffusion (extracellular to periplasm) | Acetoacetate [extracellular] ⇌ Acetoacetate [periplasm] | several | - | - | -
Pyruvate transport via diffusion (extracellular to periplasm) | Pyruvate [extracellular] ⇌ Pyruvate [periplasm] | several | - | - | -
L-galactonate transport via diffusion (extracellular to periplasm) | L-Galactonate [extracellular] ⇌ L-Galactonate [periplasm] | several | - | fig|222.451.peg.3120 | -
Sodium transport via diffusion (extracellular to periplasm) | Sodium [extracellular] ⇌ Sodium [periplasm] | several | - | fig|222.451.peg.2806 | -
Tetracycline transport via diffusion (extracellular to periplasm) | Tetracycline [extracellular] ⇌ Tetracycline [periplasm] | several | - | fig|222.451.peg.2585 | -
D-tartrate transport via diffusion (extracellular to periplasm) | D-tartrate [extracellular] ⇌ D-tartrate [periplasm] | several | - | fig|222.451.peg.2717 | -
Tungstate transport via diffusion (extracellular to periplasm) | Tungstate [extracellular] ⇌ Tungstate [periplasm] | several | - | fig|222.451.peg.3189 | -
Superoxide anion transport via diffusion (extracellular to periplasm) | Superoxide anion [extracellular] ⇌ Superoxide anion [periplasm] | several | - | fig|222.451.peg.2764 | -

Subsystem: Transport, Outer Membrane Porin